Aromatic Compounds Degradation, B Ketoadipate pathway in an organism or community that the file does not name
Subsystem of SRR9275332.asm1 (Gibbons-Lab/2021_microbiome_course_data), a genome-scale metabolic model of an organism or community that the file does not name. It holds 3 reactions and 2 genes.
The model file names no subsystems; reactions are grouped by the subsystem or pathway that their identifiers have in BiGG, VMH, KEGG or MetaCyc, so a group may be only a fragment of its pathway.

reaction | equation | compartment | EC | gene rule | PMID
3OADPCOAT: 3-oxoadipate CoA-transferase | 3-Oxoadipate + Succinyl-CoA -> 3-Oxoadipyl-CoA + Succinate | cytosol | 2.8.3.6 | - | -
COALCDH: Coniferyl alcohol dehydrogenase | Coniferol + Nicotinamide adenine dinucleotide -> Coniferyl aldehyde + H+ + Nicotinamide adenine dinucleotide - reduced | cytosol | - | k141_57_6 | -
COALDDH: Coniferyl aldehyde dehydrogenase | Coniferyl aldehyde + H2O + Nicotinamide adenine dinucleotide -> Ferulate + 2 H+ + Nicotinamide adenine dinucleotide - reduced | cytosol | 1.2.1.68 | k141_37_166 | -